mannoseaerobicNH4 (SBRG/MetPath): Lipopolysaccharide Biosynthesis / Recycling
Organism: Escherichia coli str. K-12 substr. MG1655
71 reactions and 56 genes.

reaction | equation | compartment | EC | gene rule | PMID
ECAtpp: Enterobacterial common antigen transferase (flippase, cytoplasm to periplasm) | Undecaprenyl-diphospho N-acetylglucosamine-N-acetylmannosaminuronate-N-acetamido-4,6-dideoxy-D-galactose [cytosol] => Undecaprenyl-diphospho N-acetylglucosamine-N-acetylmannosaminuronate-N-acetamido-4,6-dideoxy-D-galactose [periplasm] | several | - | wzxE [b3792] | -
ECAP1pp: Enterobacterial common antigen polymerase (periplasm) | 2 Undecaprenyl-diphospho N-acetylglucosamine-N-acetylmannosaminuronate-N-acetamido-4,6-dideoxy-D-galactose => (enterobacterial common antigen)x2 undecaprenyl-diphosphate + H+ + Undecaprenyl diphosphate | periplasm | - | wzyE [b3793] and wzzE [b3785] | -
ECAP2pp: Enterobacterial common antigen polymerase (periplasm) | (enterobacterial common antigen)x2 undecaprenyl-diphosphate + Undecaprenyl-diphospho N-acetylglucosamine-N-acetylmannosaminuronate-N-acetamido-4,6-dideoxy-D-galactose => (enterobacterial common antigen)x3 undecaprenyl-diphosphate + H+ + Undecaprenyl diphosphate | periplasm | - | wzyE [b3793] and wzzE [b3785] | -
ECAP3pp: Enterobacterial common antigen polymerase (periplasm) | (enterobacterial common antigen)x3 undecaprenyl-diphosphate + Undecaprenyl-diphospho N-acetylglucosamine-N-acetylmannosaminuronate-N-acetamido-4,6-dideoxy-D-galactose => (enterobacterial common antigen)x4 undecaprenyl-diphosphate + H+ + Undecaprenyl diphosphate | periplasm | - | wzyE [b3793] and wzzE [b3785] | -
ECA4OALpp: Enterobacterial common antigen (x4) O-antigen ligase (periplasm) | Core oligosaccharide lipid A + (enterobacterial common antigen)x4 undecaprenyl-diphosphate => (enterobacterial common antigen)x4 core oligosaccharide lipid A + H+ + Undecaprenyl diphosphate | periplasm | - | waaL [b3622] | -
ECA4COLIPAabctex: Enterobacterial common antigen (x4) core oligosaccharide lipid A transport via ABC system (periplasm to extracellular) | ATP [cytosol] + H2O [cytosol] + (enterobacterial common antigen)x4 core oligosaccharide lipid A [periplasm] => ADP [cytosol] + H+ [cytosol] + Phosphate [cytosol] + (enterobacterial common antigen)x4 core oligosaccharide lipid A [extracellular space] | several | - | lptA [b3200] and lptB [b3201] and lptC [b3199] and lptF [b4261] and lptG [b4262] | -
COLIPAKpp: Lipid A core kinase (periplasm) | Core oligosaccharide lipid A + Undecaprenyl diphosphate => Core oligosaccharide lipid A diphosphate + Undecaprenyl phosphate | periplasm | - | lpxT [b2174] | -
COLIPAPabctex: Core oligosaccharide lipid A diphosphate transport via ABC system (periplasm to extracellular) | ATP [cytosol] + H2O [cytosol] + Core oligosaccharide lipid A diphosphate [periplasm] => ADP [cytosol] + H+ [cytosol] + Phosphate [cytosol] + Core oligosaccharide lipid A diphosphate [extracellular space] | several | - | lptA [b3200] and lptB [b3201] and lptC [b3199] and lptF [b4261] and lptG [b4262] | -
UDCPPtppi: Undecaprenyl phosphate transport (cytoplasm to periplasm) | Undecaprenyl phosphate [periplasm] => Undecaprenyl phosphate [cytosol] | several | - | - | -
UPLA4FNT: Undecaprenyl phosphate-L-Ara4FN transferase | Undecaprenyl phosphate + Uridine 5''-diphospho-{beta}-4-deoxy-4-formamido-L-arabinose => Undecaprenyl phosphate-4-amino-4-formyl-L-arabinose + UDP | cytosol | - | arnC [b2254] | -
UPLA4FNF: Undecaprenyl phosphate-L-Ara4FN formylase | H2O + Undecaprenyl phosphate-4-amino-4-formyl-L-arabinose => Formate + Undecaprenyl phosphate-4-amino-4-deoxy-L-arabinose | cytosol | - | arnD [b2256] | -
ULA4Ntppi: Transport (cytoplasm to periplasm) | Undecaprenyl phosphate-4-amino-4-deoxy-L-arabinose [cytosol] => Undecaprenyl phosphate-4-amino-4-deoxy-L-arabinose [periplasm] | several | - | arnE [b4544] and arnF [b2258] | -
LA4NTpp: 4-amino-4-deoxy-L-arabinotransferase (LPS lipid A modification, periplasmic face of membrane)) | Core oligosaccharide lipid A + Undecaprenyl phosphate-4-amino-4-deoxy-L-arabinose => 4-Amino-4-deoxy-L-arabinose modified core oligosaccharide lipid A + Undecaprenyl phosphate | periplasm | - | arnT [b2257] | -
ACOLIPAabctex: Arabinose modified core oligosaccharide lipid A transport via ABC system (periplasm to extracellular) | ATP [cytosol] + H2O [cytosol] + 4-Amino-4-deoxy-L-arabinose modified core oligosaccharide lipid A [periplasm] => ADP [cytosol] + H+ [cytosol] + Phosphate [cytosol] + 4-Amino-4-deoxy-L-arabinose modified core oligosaccharide lipid A [extracellular space] | several | - | lptA [b3200] and lptB [b3201] and lptC [b3199] and lptF [b4261] and lptG [b4262] | -
K2L4Aabctex: KDO(2)-lipid IV A transport via ABC system (periplasm to extracellular) | ATP [cytosol] + H2O [cytosol] + KDO(2)-lipid IV(A) [periplasm] => ADP [cytosol] + H+ [cytosol] + Phosphate [cytosol] + KDO(2)-lipid IV(A) [extracellular space] | several | - | lptA [b3200] and lptB [b3201] and lptC [b3199] and lptF [b4261] and lptG [b4262] | -
KDOPS: 3-deoxy -D-manno-octulosonic -acid 8-phosphate synthase | D-Arabinose 5-phosphate + H2O + Phosphoenolpyruvate => 3-Deoxy-D-manno-octulosonate 8-phosphate + Phosphate | cytosol | 2.5.1.55 | kdsA [b1215] | -
KDOPP: 3-deoxy-manno-octulosonate-8-phosphatase | H2O + 3-Deoxy-D-manno-octulosonate 8-phosphate => 3-Deoxy-D-manno-2-octulosonate + Phosphate | cytosol | 3.1.3.45 | kdsC [b3198] | -
KDOCT2: 3-deoxy-manno-octulosonate cytidylyltransferase | CTP + 3-Deoxy-D-manno-2-octulosonate => CMP-3-deoxy-D-manno-octulosonate + Diphosphate | cytosol | 2.7.7.38 | kdsB [b0918] | -
MOAT: 3-deoxy-D-manno-octulosonic acid transferase | CMP-3-deoxy-D-manno-octulosonate + 2,3,2'3'-Tetrakis(beta-hydroxymyristoyl)-D-glucosaminyl-1,6-beta-D-glucosamine 1,4'-bisphosphate => CMP + H+ + KDO-lipid IV(A) | cytosol | 2.4.99.12 | waaA [b3633] | -
MOAT2: 3-deoxy-D-manno-octulosonic acid transferase | CMP-3-deoxy-D-manno-octulosonate + KDO-lipid IV(A) => CMP + H+ + KDO(2)-lipid IV(A) | cytosol | 2.4.99.13 | waaA [b3633] | -
EDTXS1: Endotoxin Synthesis (lauroyl transferase) | Dodecanoyl-ACP (n-C12:0ACP) + KDO(2)-lipid IV(A) => Acyl carrier protein + KDO(2)-lipid IV(A) with laurate | cytosol | 2.3.1.241 | lpxL [b1054] | -
UAGAAT: UDP-N-acetylglucosamine acyltransferase | (R)-3-Hydroxytetradecanoyl-[acyl-carrier protein] + UDP-N-acetyl-D-glucosamine <=> Acyl carrier protein + UDP-3-O-(3-hydroxytetradecanoyl)-N-acetylglucosamine | cytosol | 2.3.1.129 | acpP [b1094] and lpxA [b0181] | -
UHGADA: UDP-3-O-acetylglucosamine deacetylase | H2O + UDP-3-O-(3-hydroxytetradecanoyl)-N-acetylglucosamine => Acetate + UDP-3-O-(3-hydroxytetradecanoyl)-D-glucosamine | cytosol | 3.5.1.108 | lpxC [b0096] | -
U23GAAT: UDP-3-O-(3-hydroxymyristoyl)glucosamine acyltransferase | (R)-3-Hydroxytetradecanoyl-[acyl-carrier protein] + UDP-3-O-(3-hydroxytetradecanoyl)-D-glucosamine => Acyl carrier protein + H+ + UDP-2,3-bis(3-hydroxytetradecanoyl)glucosamine | cytosol | 2.3.1.191 | lpxD [b0179] | -
LPADSS: Lipid A disaccaride synthase | 2,3-Bis(3-hydroxytetradecanoyl)-beta-D-glucosaminyl 1-phosphate + UDP-2,3-bis(3-hydroxytetradecanoyl)glucosamine => H+ + Lipid A Disaccharide + UDP | cytosol | 2.4.1.182 | lpxB [b0182] | -
TDSK: Tetraacyldisaccharide 4'kinase | ATP + Lipid A Disaccharide => ADP + H+ + 2,3,2'3'-Tetrakis(beta-hydroxymyristoyl)-D-glucosaminyl-1,6-beta-D-glucosamine 1,4'-bisphosphate | cytosol | 2.7.1.130 | lpxK [b0915] | -
USHD: UDP-sugar hydrolase | H2O + UDP-2,3-bis(3-hydroxytetradecanoyl)glucosamine => 2 H+ + 2,3-Bis(3-hydroxytetradecanoyl)-beta-D-glucosaminyl 1-phosphate + UMP | cytosol | 3.6.1.54 | lpxH [b0524] | -
EDTXS2: Endotoxin Synthesis (myristoyl transferase) | KDO(2)-lipid IV(A) with laurate + Myristoyl-ACP (n-C14:0ACP) => Acyl carrier protein + KDO(2)-lipid (A) | cytosol | 2.3.1.243 | lpxM [b1855] | -
HEPT1: Heptosyltransferase I (LPS core synthesis) | ADP-L-glycero-D-manno-heptose + KDO(2)-lipid (A) => ADP + H+ + Heptosyl-kdo2-lipidA | cytosol | 2.4 | waaC [b3621] | -
HEPT2: Heptosyltransferase II (LPS core synthesis) | ADP-L-glycero-D-manno-heptose + Heptosyl-kdo2-lipidA => ADP + H+ + Heptosyl-heptosyl-kdo2-lipidA | cytosol | 2 | waaF [b3620] | -
HEPK1: LPS heptose kinase I (LPS core synthesis) | ATP + Heptosyl-heptosyl-kdo2-lipidA => ADP + H+ + Phospho-heptosyl-heptosyl-kdo2-lipidA | cytosol | - | waaP [b3630] | -
HEPT3: Heptosyltransferase III (LPS core synthesis) | ADP-L-glycero-D-manno-heptose + Phospho-heptosyl-heptosyl-kdo2-lipidA => ADP + H+ + Heptosyl-phospho-heptosyl-heptosyl-kdo2-lipidA | cytosol | - | waaQ [b3632] | -
HEPK2: LPS heptose kinase II (LPS core synthesis) | ATP + Heptosyl-phospho-heptosyl-heptosyl-kdo2-lipidA => ADP + H+ + Phospho-heptosyl-phospho-heptosyl-heptosyl-kdo2-lipidA | cytosol | - | waaY [b3625] | -
MOAT3C: 3-deoxy-D-manno-octulosonic acid transferase III (LPS core biosynthesis) | CMP-3-deoxy-D-manno-octulosonate + Phospho-heptosyl-phospho-heptosyl-heptosyl-kdo2-lipidA => CMP + H+ + Kdo-phospho-heptosyl-phospho-heptosyl-heptosyl-kdo2-lipidA | cytosol | - | waaZ [b3624] | -
RHAT1: Rhamnosyltransferase I (LPS core biosynthesis) | DTDP-L-rhamnose + Kdo-phospho-heptosyl-phospho-heptosyl-heptosyl-kdo2-lipidA => DTDP + H+ + Inner core oligosaccharide lipid A (E coli) | cytosol | - | waaS [b3629] | -
GLCTR1: Glucosyltransferase I (LPS core synthesis) | Inner core oligosaccharide lipid A (E coli) + UDPglucose => Glucosyl-inner core oligosaccharide lipid A + H+ + UDP | cytosol | - | waaG [b3631] | -
GALT1: Galactosyltransferase I (LPS core synthesis) | Glucosyl-inner core oligosaccharide lipid A + UDPglucose => Galactosyl-glucosyl-inner core oligosaccharide lipid A + H+ + UDP | cytosol | - | waaB [b3628] | -
GLCTR2: Glucosyltransferase II (LPS core synthesis) | Galactosyl-glucosyl-inner core oligosaccharide lipid A + UDPglucose => Glucosyl-galactosyl-glucosyl-inner core oligosaccharide lipid A + H+ + UDP | cytosol | - | waaO [b3627] | -
GLCTR3: Glucosyltransferase III (LPS core synthesis) | Glucosyl-galactosyl-glucosyl-inner core oligosaccharide lipid A + UDPglucose => Glucosyl-glucosyl-galactosyl-glucosyl-inner core oligosaccharide lipid A + H+ + UDP | cytosol | - | waaJ [b3626] | -
HEPT4: Heptosyltransferase IV (LPS core synthesis) | ADP-L-glycero-D-manno-heptose + Glucosyl-glucosyl-galactosyl-glucosyl-inner core oligosaccharide lipid A => ADP + Core oligosaccharide lipid A + H+ | cytosol | 2.4.1.56 | waaU [b3623] | -
COLIPAabcpp: Core oligosaccharide lipid A transport via ABC system (periplasm) | ATP [cytosol] + Core oligosaccharide lipid A [cytosol] + H2O [cytosol] => ADP [cytosol] + H+ [cytosol] + Phosphate [cytosol] + Core oligosaccharide lipid A [periplasm] | several | - | msbA [b0914] | -
COLIPAabctex: Core oligosaccharide lipid A transport via ABC system (periplasm to extracellular) | ATP [cytosol] + H2O [cytosol] + Core oligosaccharide lipid A [periplasm] => ADP [cytosol] + H+ [cytosol] + Phosphate [cytosol] + Core oligosaccharide lipid A [extracellular space] | several | - | lptA [b3200] and lptB [b3201] and lptC [b3199] and lptF [b4261] and lptG [b4262] | -
LIPAHT2ex: Core oligosaccharide lipid A:hexadecanoate transferase (n-C16:0) (extracellular membrane) | Core oligosaccharide lipid A + H+ + Hexadecanoate (n-C16:0) => H2O + Hepta-acylated core oligosaccharide lipid A (E. coli) | extracellular space | - | pagP [b0622] | -
O16A4Lpp: O16 anitgen (x4) ligase (periplasm) | Core oligosaccharide lipid A + (O16 antigen)x4 undecaprenyl diphosphate => H+ + (O16 antigen)x4 core oligosaccharide lipid A + Undecaprenyl diphosphate | periplasm | - | waaL [b3622] | -
O16A4COLIPAabctex: O16 antigen (x4) core oligosaccharide lipid A transport via ABC system (periplasm to extracellular) | ATP [cytosol] + H2O [cytosol] + (O16 antigen)x4 core oligosaccharide lipid A [periplasm] => ADP [cytosol] + H+ [cytosol] + Phosphate [cytosol] + (O16 antigen)x4 core oligosaccharide lipid A [extracellular space] | several | - | lptA [b3200] and lptB [b3201] and lptC [b3199] and lptF [b4261] and lptG [b4262] | -
LIPAabcpp: Lipid A transport via ABC system (periplasm) | ATP [cytosol] + H2O [cytosol] + KDO(2)-lipid (A) [cytosol] => ADP [cytosol] + H+ [cytosol] + Phosphate [cytosol] + KDO(2)-lipid (A) [periplasm] | several | - | msbA [b0914] | -
LIPAabctex: Lipid A transport via ABC system (periplasm to extracellular) | ATP [cytosol] + H2O [cytosol] + KDO(2)-lipid (A) [periplasm] => ADP [cytosol] + H+ [cytosol] + Phosphate [cytosol] + KDO(2)-lipid (A) [extracellular space] | several | - | lptA [b3200] and lptB [b3201] and lptC [b3199] and lptF [b4261] and lptG [b4262] | -
LIPAHTex: Lipid A:hexadecanoate transferase (n-C16:0) (extracellular membrane) | H+ + Hexadecanoate (n-C16:0) + KDO(2)-lipid (A) => H2O + Hepta-acylated KDO(2)-lipid (A) | extracellular space | - | pagP [b0622] | -
PETNT161pp: Phosphoethanolamine transferase (c-C16:1) | KDO(2)-lipid (A) + Phosphatidylethanolamine (dihexadec-9enoyl, n-C16:1) => 1,2-Diacyl-sn-glycerol (dihexadec-9-enoyl, n-C16:1) + Phosphoethanolamine KDO(2)-lipid (A) | periplasm | - | eptB [b3546] | -
ENLIPAabctex: Phosphoethanolamine lipid A transport via ABC system (periplasm to extracellular) | ATP [cytosol] + H2O [cytosol] + Phosphoethanolamine KDO(2)-lipid (A) [periplasm] => ADP [cytosol] + H+ [cytosol] + Phosphate [cytosol] + Phosphoethanolamine KDO(2)-lipid (A) [extracellular space] | several | - | lptA [b3200] and lptB [b3201] and lptC [b3199] and lptF [b4261] and lptG [b4262] | -
PETNT181pp: Phosphoethanolamine transferase (c-C16:1) | KDO(2)-lipid (A) + Phosphatidylethanolamine (dioctadec-11-enoyl, n-C18:1) => 1,2-Diacyl-sn-glycerol (dioctadec-11-enoyl, n-C18:1) + Phosphoethanolamine KDO(2)-lipid (A) | periplasm | - | eptB [b3546] | -
EDTXS3: Endotoxin Synthesis (palmitoleoyl ACP) | Cis-hexadec-9-enoyl-[acyl-carrier protein] (n-C16:1) + KDO(2)-lipid IV(A) => Acyl carrier protein + KDO(2)-lipid IV(A) with palmitoleoyl | cytosol | - | lpxP [b2378] | -
EDTXS4: Endotoxin Synthesis (myristoyl transferase) | KDO(2)-lipid IV(A) with palmitoleoyl + Myristoyl-ACP (n-C14:0ACP) => Acyl carrier protein + Cold adapted KDO(2)-lipid (A) | cytosol | - | lpxM [b1855] | -
LIPACabcpp: Lipid (cold) A transport via ABC system (periplasm) | ATP [cytosol] + H2O [cytosol] + Cold adapted KDO(2)-lipid (A) [cytosol] => ADP [cytosol] + H+ [cytosol] + Phosphate [cytosol] + Cold adapted KDO(2)-lipid (A) [periplasm] | several | - | msbA [b0914] | -
CLIPAabctex: Cold lipid A transport via ABC system (periplasm to extracellular) | ATP [cytosol] + H2O [cytosol] + Cold adapted KDO(2)-lipid (A) [periplasm] => ADP [cytosol] + H+ [cytosol] + Phosphate [cytosol] + Cold adapted KDO(2)-lipid (A) [extracellular space] | several | - | lptA [b3200] and lptB [b3201] and lptC [b3199] and lptF [b4261] and lptG [b4262] | -
O16AT: Rhamanosyl-N-acetylglucosamyl-undecaprenyl diphosphate O-acetyltransferase (LPS O16 antigen biosynthesis) | Acetyl-CoA + Rhamanosyl-N-acetylglucosamyl-undecaprenyl diphosphate => O-acetyl-rhamanosyl-N-acetylglucosamyl-undecaprenyl diphosphate + CoA | cytosol | - | wbbJ [b2033] | -
O16GLCT1: Glucosyltransferase I (LPS O16 antigen biosynthesis) | O-acetyl-rhamanosyl-N-acetylglucosamyl-undecaprenyl diphosphate + UDPglucose => Glucosyl-O-acetyl-rhamanosyl-N-acetylglucosamyl-undecaprenyl diphosphate + H+ + UDP | cytosol | - | wbbK [b2032] | -
O16GALFT: Galactofuranosyltransferase (LPS O16 antigen biosynthesis) | Glucosyl-O-acetyl-rhamanosyl-N-acetylglucosamyl-undecaprenyl diphosphate + UDP-D-galacto-1,4-furanose => Galactofuranosyl-glucosyl-O-acetyl-rhamanosyl-N-acetylglucosamyl-undecaprenyl diphosphate + H+ + UDP | cytosol | - | wbbI [b2034] | -
O16GLCT2: Glucosyltransferase II (LPS O16 antigen biosynthesis) | Galactofuranosyl-glucosyl-O-acetyl-rhamanosyl-N-acetylglucosamyl-undecaprenyl diphosphate + UDPglucose => H+ + O16 antigen undecaprenyl diphosphate + UDP | cytosol | - | - | -
O16AUNDtpp: O16 antigen (flippase, cytoplasm to periplasm) | O16 antigen undecaprenyl diphosphate [cytosol] => O16 antigen undecaprenyl diphosphate [periplasm] | several | - | rfbX [b2037] | -
O16AP1pp: O16 antigen polymerase (periplasm) | 2 O16 antigen undecaprenyl diphosphate => H+ + (O16 antigen)x2 undecaprenyl diphosphate + Undecaprenyl diphosphate | periplasm | - | wbbH [b2035] and wzzB [b2027] | -
O16AP2pp: O16 antigen polymerase (periplasm) | (O16 antigen)x2 undecaprenyl diphosphate + O16 antigen undecaprenyl diphosphate => H+ + (O16 antigen)x3 undecaprenyl diphosphate + Undecaprenyl diphosphate | periplasm | - | wbbH [b2035] and wzzB [b2027] | -
O16AP3pp: O16 antigen polymerase (periplasm) | (O16 antigen)x3 undecaprenyl diphosphate + O16 antigen undecaprenyl diphosphate => H+ + (O16 antigen)x4 undecaprenyl diphosphate + Undecaprenyl diphosphate | periplasm | - | wbbH [b2035] and wzzB [b2027] | -
S7PI: Sedoheptulose 7-phosphate isomerase | Sedoheptulose 7-phosphate => D-Glycero-D-manno-heptose 7-phosphate | cytosol | 5.3.1.28 | gmhA [b0222] | -
GMHEPK: D-glycero-D-manno-heptose 7-phosphate kinase | ATP + D-Glycero-D-manno-heptose 7-phosphate => ADP + D-Glycero-D-manno-heptose 1,7-bisphosphate + H+ | cytosol | - | hldE [b3052] | -
GMHEPPA: D-glycero-D-manno-heptose 1,7-bisphosphate phosphatase | D-Glycero-D-manno-heptose 1,7-bisphosphate + H2O => D-Glycero-D-manno-heptose 1-phosphate + Phosphate | cytosol | - | gmhB [b0200] | -
GMHEPAT: D-glycero-D-manno-hepose 1-phosphate adenyltransferase | ATP + D-Glycero-D-manno-heptose 1-phosphate + H+ => ADP-D-glycero-D-manno-heptose + Diphosphate | cytosol | 2.7.7.70 | hldE [b3052] | -
AGMHE: ADP-D-glycero-D-manno-heptose epimerase | ADP-D-glycero-D-manno-heptose => ADP-L-glycero-D-manno-heptose | cytosol | 5.1.3.20 | rfaD [b3619] | -
UDPGDC: UDP-glucuronate C-4'' decarboxylase | NAD+ + UDP-D-glucuronate => CO2 + NADH + UDP-4-keto-pyranose | cytosol | 1.1.1.305 | arnA [b2255] | -
UDPKAAT: UDP-4''-ketopentose:UDP-4-amino-4-deoxy-L-arabinose aminotransferase | L-Glutamate + UDP-4-keto-pyranose <=> 2-Oxoglutarate + Uridine 5''-diphospho-{beta}-4-deoxy-4-amino-L-arabinose | cytosol | 2.6.1.87 | arnB [b2253] | -
ULA4NFT: UDP-L-Ara4N formyltransferase | 10-Formyltetrahydrofolate + Uridine 5''-diphospho-{beta}-4-deoxy-4-amino-L-arabinose => H+ + 5,6,7,8-Tetrahydrofolate + Uridine 5''-diphospho-{beta}-4-deoxy-4-formamido-L-arabinose | cytosol | 2.1.2.13 | arnA [b2255] | -